Arginine Biosynthesis extended|Arginine Biosynthesis in an organism or community that the file does not name
Subsystem of AB141P03Balanced (celawson87/reverseEcology), a genome-scale metabolic model of an organism or community that the file does not name. It holds 4 reactions and 4 genes.

reaction | equation | compartment | EC | gene rule | PMID
rxn00802: N-(L-Argininosuccinate) arginie-lyase | L-Argininosuccinate <=> Fumarate + L-Arginine | cytoplasm | 4.3.2.1 | kb|g.236179.CDS.196 | -
rxn00192: Acetyl-CoA:L-glutamate N-acetyltransferase | Acetyl-CoA + L-Glutamate => CoA + H+ + N-Acetyl-L-glutamate | cytoplasm | 2.3.1.1 | kb|g.236179.CDS.545 | -
rxn01917: ATP:N-acetyl-L-glutamate 5-phosphotransferase | H+ + ATP + N-Acetyl-L-glutamate <=> ADP + n-acetylglutamyl-phosphate | cytoplasm | 2.7.2.8 | kb|g.236179.CDS.194 | -
rxn02465: N-Acetyl-L-glutamate-5-semialdehyde:NADP+ 5-oxidoreductase | NADP + Phosphate + 2-Acetamido-5-oxopentanoate => NADPH + n-acetylglutamyl-phosphate | cytoplasm | 1.2.1.38 | kb|g.236179.CDS.193 | -

Genes: kb|g.236179.CDS.196, kb|g.236179.CDS.545, kb|g.236179.CDS.193, kb|g.236179.CDS.194